Cardiolipin Biosynthesis CL(a-13:0/i-24:0/i-17:0/i-15:0)[rac] (SMP0494247)

Organism: Homo sapiens
Category: Metabolite Pathway / Metabolic

Description:
Cardiolipin (CL) is an important component of the inner mitochondrial membrane where it constitutes about 20% of the total lipid composition. It is essential for the optimal function of numerous enzymes that are involved in mitochondrial energy metabolism (Wikipedia). Cardiolipin biosynthesis occurs mainly in the mitochondria, but there also exists an alternative synthesis route for CDP-diacylglycerol that takes place in the endoplasmic reticulum. This second route may supplement this pathway. All membrane-localized enzymes are coloured dark green in the image. First, dihydroxyacetone phosphate (or glycerone phosphate) from glycolysis is used by the cytosolic enzyme glycerol-3-phosphate dehydrogenase [NAD(+)] to synthesize sn-glycerol 3-phosphate. Second, the mitochondrial outer membrane enzyme glycerol-3-phosphate acyltransferase esterifies an acyl-group to the sn-1 position of sn-glycerol 3-phosphate to form 1-acyl-sn-glycerol 3-phosphate (lysophosphatidic acid or LPA). Third, the enzyme 1-acyl-sn-glycerol-3-phosphate acyltransferase converts LPA into phosphatidic acid (PA or 1,2-diacyl-sn-glycerol 3-phosphate) by esterifying an acyl-group to the sn-2 position of the glycerol backbone. PA is then transferred to the inner mitochondrial membrane to continue cardiolipin synthesis. Fourth, magnesium-dependent phosphatidate cytidylyltransferase catalyzes the conversion of PA into CDP-diacylglycerol. Fifth, CDP-diacylglycerol--glycerol-3-phosphate 3-phosphatidyltransferase synthesizes phosphatidylglycerophosphate (PGP). Sixth, phosphatidylglycerophosphatase and protein-tyrosine phosphatase dephosphorylates PGP to form phosphatidylglycerol (PG). Last, cardiolipin synthase catalyzes the synthesis of cardiolipin by transferring a phosphatidyl group from a second CDP-diacylglycerol to PG. It requires a divalent metal cation cofactor.

Reactions among these elements:
1. Dihydroxyacetone phosphate + NADH => Glycerol 3-phosphate + NAD; enzyme: Glycerol-3-phosphate dehydrogenase [NAD(+)], cytoplasmic (GPD1)
2. Anteisotridecanoyl-CoA + Glycerol 3-phosphate => Coenzyme A + LysoPA(a-13:0/0:0); enzyme: Glycerol-3-phosphate acyltransferase (GPAM)
3. LysoPA(a-13:0/0:0) + Isotetracosanoyl-CoA => PA(a-13:0/i-24:0) + Coenzyme A; enzyme: 1-Acyl-sn-glycerol-3-phosphate acyltransferase epsilon (AGPAT5)
4. Cytidine triphosphate + PA(a-13:0/i-24:0) => Pyrophosphate + CDP-DG(a-13:0/i-24:0); enzyme: Phosphatidate cytidylyltransferase 2 (CDS2)
5. CDP-DG(a-13:0/i-24:0) + Glycerol 3-phosphate => PGP(a-13:0/i-24:0) + Cytidine monophosphate; enzyme: CDP-diacylglycerol--glycerol-3-phosphate 3-phosphatidyltransferase, mitochondrial (PGS1)

Proteins:
Glycerol-3-phosphate dehydrogenase [NAD(+)], cytoplasmic (GPD1, P21695); 1-Acyl-sn-glycerol-3-phosphate acyltransferase epsilon (AGPAT5, Q9NUQ2); Phosphatidate cytidylyltransferase 2 (CDS2, O95674); CDP-diacylglycerol--glycerol-3-phosphate 3-phosphatidyltransferase, mitochondrial (PGS1, Q32NB8); Phosphatidylglycerophosphatase and protein-tyrosine phosphatase 1 (PTPMT1, Q8WUK0); Cardiolipin synthase (CRLS1, Q9UJA2); Glycerol-3-phosphate acyltransferase

Genes in the diagram:
GPAM

Metabolites:
Anteisotridecanoyl-CoA; CDP-DG(a-13:0/i-24:0); CDP-DG(i-17:0/i-15:0); Coenzyme A; Cytidine monophosphate; Cytidine triphosphate; Dihydroxyacetone phosphate; Glycerol 3-phosphate; Hydrogen Ion; Isotetracosanoyl-CoA; LysoPA(a-13:0/0:0); NAD; NADH; PA(a-13:0/i-24:0); PG(16:0/16:0); PGP(a-13:0/i-24:0); Phosphate; Pyrophosphate; Water

References:
PMID 16678169, PMID 21173190, PMID 22409430, PMID 18238778, PMID 24549054, PMID 7772607, PMID 14702039, PMID 17974005